De Novo Triacylglycerol Biosynthesis TG(18:1(11Z)/20:2(11Z,14Z)/20:2(11Z,14Z)) (SMP0066253, PW067263)

Organism: Mus musculus
Category: Metabolic

Summary
A triglyceride (TG, triacylglycerol, TAG, or triacylglyceride) is an ester derived from glycerol and three fatty acids. Triglycerides are the main constituents of body fat in humans and other animals, as well as vegetable fat. They are also present in the blood to enable the bidirectional transference of adipose fat and blood glucose from the liver, and are a major component of human skin oils (Wikipedia). De novo biosynthesis of triglycerides is also known as the phosphatidic acid pathway, and it is mainly associated with the liver and adipose tissue. All membrane-localized enzymes are coloured dark green in the image. First, dihydroxyacetone phosphate (or glycerone phosphate) from glycolysis is used by the cytosolic enzyme glycerol-3-phosphate dehydrogenase [NAD(+)] to synthesize sn-glycerol 3-phosphate. Second, the mitochondrial outer membrane enzyme glycerol-3-phosphate acyltransferase esterifies an acyl-group to the sn-1 position of sn-glycerol 3-phosphate to form 1-acyl-sn-glycerol 3-phosphate (lysophosphatidic acid or LPA). The next three steps are localized to the endoplasmic reticulum membrane. The enzyme 1-acyl-sn-glycerol-3-phosphate acyltransferase converts LPA into phosphatidic acid (1,2-diacyl-sn-glycerol 3-phosphate) by esterifying an acyl-group to the sn-2 position of the glycerol backbone. Next, magnesium-dependent phosphatidate phosphatase catalyzes the conversion of phosphatidic acid into diacylglycerol. Last, the enzyme diacylglycerol O-acyltransferase synthesizes triacylglycerol from diacylglycerol and a fatty acyl-CoA.

Steps
1. NADH + Dihydroxyacetone phosphate + Hydrogen Ion => NAD + Glycerol 3-phosphate; enzyme: Glycerol-3-phosphate dehydrogenase [NAD(+)], cytoplasmic (Gpd1)
2. Glycerol 3-phosphate + cis-Vaccenoyl-CoA => Coenzyme A + LPA(18:1(11Z)/0:0); enzyme: Glycerol-3-phosphate acyltransferase 1, mitochondrial (Gpam)
3. Transport: LPA(18:1(11Z)/0:0) [Mitochondrial Outer Membrane] => LPA(18:1(11Z)/0:0) [Endoplasmic Reticulum Membrane]
4. Eicosadienoyl-CoA + LPA(18:1(11Z)/0:0) => Coenzyme A + PA(18:1(11Z)/20:2(11Z,14Z)); enzyme: 1-acyl-sn-glycerol-3-phosphate acyltransferase beta (Agpat2)
5. Water + PA(18:1(11Z)/20:2(11Z,14Z)) => DG(18:1(11Z)/20:2(11Z,14Z)/0:0) + Phosphate; enzyme: Phosphatidate phosphatase LPIN1 (Lpin1)
6. DG(18:1(11Z)/20:2(11Z,14Z)/0:0) + Eicosadienoyl-CoA => Coenzyme A + TG(18:1(11Z)/20:2(11Z,14Z)/20:2(11Z,14Z)); enzyme: Diacylglycerol O-acyltransferase 1 (Dgat1)

Linked pathways
Glycolysis via Dihydroxyacetone phosphate

Proteins
Diacylglycerol O-acyltransferase 1 (Dgat1, Q9Z2A7); Glycerol-3-phosphate acyltransferase 1, mitochondrial (Gpam, Q61586); Phosphatidate phosphatase LPIN1 (Lpin1, Q91ZP3); 1-acyl-sn-glycerol-3-phosphate acyltransferase beta (Agpat2, Q8K3K7); Glycerol-3-phosphate dehydrogenase [NAD(+)], cytoplasmic (Gpd1, P13707)

Metabolites
Coenzyme A; DG(18:1(11Z)/20:2(11Z,14Z)/0:0); Dihydroxyacetone phosphate; Eicosadienoyl-CoA; Glycerol 3-phosphate; Hydrogen Ion; LPA(18:1(11Z)/0:0); NAD; NADH; PA(18:1(11Z)/20:2(11Z,14Z)); Phosphate; TG(18:1(11Z)/20:2(11Z,14Z)/20:2(11Z,14Z)); Water; cis-Vaccenoyl-CoA